# Cardiolipin synthase (Cardiolipin synthase (CMP-forming), Crls1, UniProt Q5U2V5) (part 13 of 23)

Organism: Rattus norvegicus

## Reactions catalysed
PG(18:1(11Z)/22:5(7Z,10Z,13Z,16Z,19Z)) + CDP-DG(22:6(4Z,7Z,10Z,13Z,16Z,19Z)/18:1(11Z)) => CL(18:1(11Z)/22:5(7Z,10Z,13Z,16Z,19Z)/22:6(4Z,7Z,10Z,13Z,16Z,19Z)/18:1(11Z)) + Cytidine monophosphate
PG(18:1(11Z)/22:5(7Z,10Z,13Z,16Z,19Z)) + CDP-DG(22:6(4Z,7Z,10Z,13Z,16Z,19Z)/18:1(9Z)) => CL(18:1(11Z)/22:5(7Z,10Z,13Z,16Z,19Z)/22:6(4Z,7Z,10Z,13Z,16Z,19Z)/18:1(9Z)) + Cytidine monophosphate
PG(18:1(11Z)/22:5(7Z,10Z,13Z,16Z,19Z)) + CDP-DG(22:6(4Z,7Z,10Z,13Z,16Z,19Z)/22:5(4Z,7Z,10Z,13Z,16Z)) => CL(18:1(11Z)/22:5(7Z,10Z,13Z,16Z,19Z)/22:6(4Z,7Z,10Z,13Z,16Z,19Z)/22:5(4Z,7Z,10Z,13Z,16Z)) + Cytidine monophosphate
PG(18:1(11Z)/22:5(7Z,10Z,13Z,16Z,19Z)) + CDP-DG(22:6(4Z,7Z,10Z,13Z,16Z,19Z)/22:5(7Z,10Z,13Z,16Z,19Z)) => CL(18:1(11Z)/22:5(7Z,10Z,13Z,16Z,19Z)/22:6(4Z,7Z,10Z,13Z,16Z,19Z)/22:5(7Z,10Z,13Z,16Z,19Z)) + Cytidine monophosphate
PG(18:1(11Z)/22:5(7Z,10Z,13Z,16Z,19Z)) + CDP-DG(22:6(4Z,7Z,10Z,13Z,16Z,19Z)/22:6(4Z,7Z,10Z,13Z,16Z,19Z)) => CL(18:1(11Z)/22:5(7Z,10Z,13Z,16Z,19Z)/22:6(4Z,7Z,10Z,13Z,16Z,19Z)/22:6(4Z,7Z,10Z,13Z,16Z,19Z)) + Cytidine monophosphate
PG(18:1(11Z)/22:6(4Z,7Z,10Z,13Z,16Z,19Z)) + CDP-DG(18:1(11Z)/22:6(4Z,7Z,10Z,13Z,16Z,19Z)) => CL(18:1(11Z)/22:6(4Z,7Z,10Z,13Z,16Z,19Z)/18:1(11Z)/22:6(4Z,7Z,10Z,13Z,16Z,19Z)) + Cytidine monophosphate
PG(18:1(11Z)/22:6(4Z,7Z,10Z,13Z,16Z,19Z)) + CDP-DG(18:1(9Z)/16:0) => CL(18:1(11Z)/22:6(4Z,7Z,10Z,13Z,16Z,19Z)/18:1(9Z)/16:0) + Cytidine monophosphate
PG(18:1(11Z)/22:6(4Z,7Z,10Z,13Z,16Z,19Z)) + CDP-DG(18:1(9Z)/16:1(9Z)) => CL(18:1(11Z)/22:6(4Z,7Z,10Z,13Z,16Z,19Z)/18:1(9Z)/16:1(9Z)) + Cytidine monophosphate
PG(18:1(11Z)/22:6(4Z,7Z,10Z,13Z,16Z,19Z)) + CDP-DG(18:1(9Z)/18:0) => CL(18:1(11Z)/22:6(4Z,7Z,10Z,13Z,16Z,19Z)/18:1(9Z)/18:0) + Cytidine monophosphate
PG(18:1(11Z)/22:6(4Z,7Z,10Z,13Z,16Z,19Z)) + CDP-DG(18:1(9Z)/18:1(11Z)) => CL(18:1(11Z)/22:6(4Z,7Z,10Z,13Z,16Z,19Z)/18:1(9Z)/18:1(11Z)) + Cytidine monophosphate
PG(18:1(11Z)/22:6(4Z,7Z,10Z,13Z,16Z,19Z)) + CDP-DG(18:1(9Z)/18:1(9Z)) => CL(18:1(11Z)/22:6(4Z,7Z,10Z,13Z,16Z,19Z)/18:1(9Z)/18:1(9Z)) + Cytidine monophosphate
PG(18:1(11Z)/22:6(4Z,7Z,10Z,13Z,16Z,19Z)) + CDP-DG(18:1(9Z)/18:2(9Z,12Z)) => CL(18:1(11Z)/22:6(4Z,7Z,10Z,13Z,16Z,19Z)/18:1(9Z)/18:2(9Z,12Z)) + Cytidine monophosphate
PG(18:1(11Z)/22:6(4Z,7Z,10Z,13Z,16Z,19Z)) + CDP-DG(18:1(9Z)/20:4(5Z,8Z,11Z,14Z)) => CL(18:1(11Z)/22:6(4Z,7Z,10Z,13Z,16Z,19Z)/18:1(9Z)/20:4(5Z,8Z,11Z,14Z)) + Cytidine monophosphate
PG(18:1(11Z)/22:6(4Z,7Z,10Z,13Z,16Z,19Z)) + CDP-DG(18:1(9Z)/22:5(4Z,7Z,10Z,13Z,16Z)) => CL(18:1(11Z)/22:6(4Z,7Z,10Z,13Z,16Z,19Z)/18:1(9Z)/22:5(4Z,7Z,10Z,13Z,16Z)) + Cytidine monophosphate
PG(18:1(11Z)/22:6(4Z,7Z,10Z,13Z,16Z,19Z)) + CDP-DG(18:1(9Z)/22:5(7Z,10Z,13Z,16Z,19Z)) => CL(18:1(11Z)/22:6(4Z,7Z,10Z,13Z,16Z,19Z)/18:1(9Z)/22:5(7Z,10Z,13Z,16Z,19Z)) + Cytidine monophosphate
PG(18:1(11Z)/22:6(4Z,7Z,10Z,13Z,16Z,19Z)) + CDP-DG(18:1(9Z)/22:6(4Z,7Z,10Z,13Z,16Z,19Z)) => CL(18:1(11Z)/22:6(4Z,7Z,10Z,13Z,16Z,19Z)/18:1(9Z)/22:6(4Z,7Z,10Z,13Z,16Z,19Z)) + Cytidine monophosphate
PG(18:1(11Z)/22:6(4Z,7Z,10Z,13Z,16Z,19Z)) + CDP-DG(18:2(9Z,12Z)/18:1(11Z)) => CL(18:1(11Z)/22:6(4Z,7Z,10Z,13Z,16Z,19Z)/18:2(9Z,12Z)/18:1(11Z)) + Cytidine monophosphate
PG(18:1(11Z)/22:6(4Z,7Z,10Z,13Z,16Z,19Z)) + CDP-DG(18:2(9Z,12Z)/18:1(9Z)) => CL(18:1(11Z)/22:6(4Z,7Z,10Z,13Z,16Z,19Z)/18:2(9Z,12Z)/18:1(9Z)) + Cytidine monophosphate
PG(18:1(11Z)/22:6(4Z,7Z,10Z,13Z,16Z,19Z)) + CDP-DG(18:2(9Z,12Z)/18:2(9Z,12Z)) => CL(18:1(11Z)/22:6(4Z,7Z,10Z,13Z,16Z,19Z)/18:2(9Z,12Z)/18:2(9Z,12Z)) + Cytidine monophosphate
PG(18:1(11Z)/22:6(4Z,7Z,10Z,13Z,16Z,19Z)) + CDP-DG(18:2(9Z,12Z)/22:6(4Z,7Z,10Z,13Z,16Z,19Z)) => CL(18:1(11Z)/22:6(4Z,7Z,10Z,13Z,16Z,19Z)/18:2(9Z,12Z)/22:6(4Z,7Z,10Z,13Z,16Z,19Z)) + Cytidine monophosphate
PG(18:1(11Z)/22:6(4Z,7Z,10Z,13Z,16Z,19Z)) + CDP-DG(20:4(5Z,8Z,11Z,14Z)/18:1(11Z)) => CL(18:1(11Z)/22:6(4Z,7Z,10Z,13Z,16Z,19Z)/20:4(5Z,8Z,11Z,14Z)/18:1(11Z)) + Cytidine monophosphate
PG(18:1(11Z)/22:6(4Z,7Z,10Z,13Z,16Z,19Z)) + CDP-DG(20:4(5Z,8Z,11Z,14Z)/18:1(9Z)) => CL(18:1(11Z)/22:6(4Z,7Z,10Z,13Z,16Z,19Z)/20:4(5Z,8Z,11Z,14Z)/18:1(9Z)) + Cytidine monophosphate
PG(18:1(11Z)/22:6(4Z,7Z,10Z,13Z,16Z,19Z)) + CDP-DG(20:4(5Z,8Z,11Z,14Z)/20:4(5Z,8Z,11Z,14Z)) => CL(18:1(11Z)/22:6(4Z,7Z,10Z,13Z,16Z,19Z)/20:4(5Z,8Z,11Z,14Z)/20:4(5Z,8Z,11Z,14Z)) + Cytidine monophosphate
PG(18:1(11Z)/22:6(4Z,7Z,10Z,13Z,16Z,19Z)) + CDP-DG(20:4(5Z,8Z,11Z,14Z)/22:6(4Z,7Z,10Z,13Z,16Z,19Z)) => CL(18:1(11Z)/22:6(4Z,7Z,10Z,13Z,16Z,19Z)/20:4(5Z,8Z,11Z,14Z)/22:6(4Z,7Z,10Z,13Z,16Z,19Z)) + Cytidine monophosphate
PG(18:1(11Z)/22:6(4Z,7Z,10Z,13Z,16Z,19Z)) + CDP-DG(22:5(4Z,7Z,10Z,13Z,16Z)/18:1(11Z)) => CL(18:1(11Z)/22:6(4Z,7Z,10Z,13Z,16Z,19Z)/22:5(4Z,7Z,10Z,13Z,16Z)/18:1(11Z)) + Cytidine monophosphate
PG(18:1(11Z)/22:6(4Z,7Z,10Z,13Z,16Z,19Z)) + CDP-DG(22:5(4Z,7Z,10Z,13Z,16Z)/18:1(9Z)) => CL(18:1(11Z)/22:6(4Z,7Z,10Z,13Z,16Z,19Z)/22:5(4Z,7Z,10Z,13Z,16Z)/18:1(9Z)) + Cytidine monophosphate
PG(18:1(11Z)/22:6(4Z,7Z,10Z,13Z,16Z,19Z)) + CDP-DG(22:5(4Z,7Z,10Z,13Z,16Z)/22:5(4Z,7Z,10Z,13Z,16Z)) => CL(18:1(11Z)/22:6(4Z,7Z,10Z,13Z,16Z,19Z)/22:5(4Z,7Z,10Z,13Z,16Z)/22:5(4Z,7Z,10Z,13Z,16Z)) + Cytidine monophosphate
PG(18:1(11Z)/22:6(4Z,7Z,10Z,13Z,16Z,19Z)) + CDP-DG(22:5(4Z,7Z,10Z,13Z,16Z)/22:5(7Z,10Z,13Z,16Z,19Z)) => CL(18:1(11Z)/22:6(4Z,7Z,10Z,13Z,16Z,19Z)/22:5(4Z,7Z,10Z,13Z,16Z)/22:5(7Z,10Z,13Z,16Z,19Z)) + Cytidine monophosphate
PG(18:1(11Z)/22:6(4Z,7Z,10Z,13Z,16Z,19Z)) + CDP-DG(22:5(4Z,7Z,10Z,13Z,16Z)/22:6(4Z,7Z,10Z,13Z,16Z,19Z)) => CL(18:1(11Z)/22:6(4Z,7Z,10Z,13Z,16Z,19Z)/22:5(4Z,7Z,10Z,13Z,16Z)/22:6(4Z,7Z,10Z,13Z,16Z,19Z)) + Cytidine monophosphate
PG(18:1(11Z)/22:6(4Z,7Z,10Z,13Z,16Z,19Z)) + CDP-DG(22:5(7Z,10Z,13Z,16Z,19Z)/18:1(11Z)) => CL(18:1(11Z)/22:6(4Z,7Z,10Z,13Z,16Z,19Z)/22:5(7Z,10Z,13Z,16Z,19Z)/18:1(11Z)) + Cytidine monophosphate
PG(18:1(11Z)/22:6(4Z,7Z,10Z,13Z,16Z,19Z)) + CDP-DG(22:5(7Z,10Z,13Z,16Z,19Z)/18:1(9Z)) => CL(18:1(11Z)/22:6(4Z,7Z,10Z,13Z,16Z,19Z)/22:5(7Z,10Z,13Z,16Z,19Z)/18:1(9Z)) + Cytidine monophosphate
PG(18:1(11Z)/22:6(4Z,7Z,10Z,13Z,16Z,19Z)) + CDP-DG(22:5(7Z,10Z,13Z,16Z,19Z)/22:5(4Z,7Z,10Z,13Z,16Z)) => CL(18:1(11Z)/22:6(4Z,7Z,10Z,13Z,16Z,19Z)/22:5(7Z,10Z,13Z,16Z,19Z)/22:5(4Z,7Z,10Z,13Z,16Z)) + Cytidine monophosphate
PG(18:1(11Z)/22:6(4Z,7Z,10Z,13Z,16Z,19Z)) + CDP-DG(22:5(7Z,10Z,13Z,16Z,19Z)/22:5(7Z,10Z,13Z,16Z,19Z)) => CL(18:1(11Z)/22:6(4Z,7Z,10Z,13Z,16Z,19Z)/22:5(7Z,10Z,13Z,16Z,19Z)/22:5(7Z,10Z,13Z,16Z,19Z)) + Cytidine monophosphate
PG(18:1(11Z)/22:6(4Z,7Z,10Z,13Z,16Z,19Z)) + CDP-DG(22:5(7Z,10Z,13Z,16Z,19Z)/22:6(4Z,7Z,10Z,13Z,16Z,19Z)) => CL(18:1(11Z)/22:6(4Z,7Z,10Z,13Z,16Z,19Z)/22:5(7Z,10Z,13Z,16Z,19Z)/22:6(4Z,7Z,10Z,13Z,16Z,19Z)) + Cytidine monophosphate
PG(18:1(11Z)/22:6(4Z,7Z,10Z,13Z,16Z,19Z)) + CDP-DG(22:6(4Z,7Z,10Z,13Z,16Z,19Z)/16:0) => CL(18:1(11Z)/22:6(4Z,7Z,10Z,13Z,16Z,19Z)/22:6(4Z,7Z,10Z,13Z,16Z,19Z)/16:0) + Cytidine monophosphate
PG(18:1(11Z)/22:6(4Z,7Z,10Z,13Z,16Z,19Z)) + CDP-DG(22:6(4Z,7Z,10Z,13Z,16Z,19Z)/16:1(9Z)) => CL(18:1(11Z)/22:6(4Z,7Z,10Z,13Z,16Z,19Z)/22:6(4Z,7Z,10Z,13Z,16Z,19Z)/16:1(9Z)) + Cytidine monophosphate
PG(18:1(11Z)/22:6(4Z,7Z,10Z,13Z,16Z,19Z)) + CDP-DG(22:6(4Z,7Z,10Z,13Z,16Z,19Z)/18:0) => CL(18:1(11Z)/22:6(4Z,7Z,10Z,13Z,16Z,19Z)/22:6(4Z,7Z,10Z,13Z,16Z,19Z)/18:0) + Cytidine monophosphate
PG(18:1(11Z)/22:6(4Z,7Z,10Z,13Z,16Z,19Z)) + CDP-DG(22:6(4Z,7Z,10Z,13Z,16Z,19Z)/18:1(11Z)) => CL(18:1(11Z)/22:6(4Z,7Z,10Z,13Z,16Z,19Z)/22:6(4Z,7Z,10Z,13Z,16Z,19Z)/18:1(11Z)) + Cytidine monophosphate
PG(18:1(11Z)/22:6(4Z,7Z,10Z,13Z,16Z,19Z)) + CDP-DG(22:6(4Z,7Z,10Z,13Z,16Z,19Z)/18:1(9Z)) => CL(18:1(11Z)/22:6(4Z,7Z,10Z,13Z,16Z,19Z)/22:6(4Z,7Z,10Z,13Z,16Z,19Z)/18:1(9Z)) + Cytidine monophosphate
PG(18:1(11Z)/22:6(4Z,7Z,10Z,13Z,16Z,19Z)) + CDP-DG(22:6(4Z,7Z,10Z,13Z,16Z,19Z)/18:2(9Z,12Z)) => CL(18:1(11Z)/22:6(4Z,7Z,10Z,13Z,16Z,19Z)/22:6(4Z,7Z,10Z,13Z,16Z,19Z)/18:2(9Z,12Z)) + Cytidine monophosphate
PG(18:1(11Z)/22:6(4Z,7Z,10Z,13Z,16Z,19Z)) + CDP-DG(22:6(4Z,7Z,10Z,13Z,16Z,19Z)/20:4(5Z,8Z,11Z,14Z)) => CL(18:1(11Z)/22:6(4Z,7Z,10Z,13Z,16Z,19Z)/22:6(4Z,7Z,10Z,13Z,16Z,19Z)/20:4(5Z,8Z,11Z,14Z)) + Cytidine monophosphate
PG(18:1(11Z)/22:6(4Z,7Z,10Z,13Z,16Z,19Z)) + CDP-DG(22:6(4Z,7Z,10Z,13Z,16Z,19Z)/22:5(4Z,7Z,10Z,13Z,16Z)) => CL(18:1(11Z)/22:6(4Z,7Z,10Z,13Z,16Z,19Z)/22:6(4Z,7Z,10Z,13Z,16Z,19Z)/22:5(4Z,7Z,10Z,13Z,16Z)) + Cytidine monophosphate
PG(18:1(11Z)/22:6(4Z,7Z,10Z,13Z,16Z,19Z)) + CDP-DG(22:6(4Z,7Z,10Z,13Z,16Z,19Z)/22:5(7Z,10Z,13Z,16Z,19Z)) => CL(18:1(11Z)/22:6(4Z,7Z,10Z,13Z,16Z,19Z)/22:6(4Z,7Z,10Z,13Z,16Z,19Z)/22:5(7Z,10Z,13Z,16Z,19Z)) + Cytidine monophosphate
PG(18:1(11Z)/22:6(4Z,7Z,10Z,13Z,16Z,19Z)) + CDP-DG(22:6(4Z,7Z,10Z,13Z,16Z,19Z)/22:6(4Z,7Z,10Z,13Z,16Z,19Z)) => CL(18:1(11Z)/22:6(4Z,7Z,10Z,13Z,16Z,19Z)/22:6(4Z,7Z,10Z,13Z,16Z,19Z)/22:6(4Z,7Z,10Z,13Z,16Z,19Z)) + Cytidine monophosphate
PG(18:1(9Z)/16:0) + CDP-DG(18:1(9Z)/16:0) => CL(18:1(9Z)/16:0/18:1(9Z)/16:0) + Cytidine monophosphate
PG(18:1(9Z)/16:0) + CDP-DG(18:1(9Z)/16:1(9Z)) => CL(18:1(9Z)/16:0/18:1(9Z)/16:1(9Z)) + Cytidine monophosphate
PG(18:1(9Z)/16:0) + CDP-DG(18:1(9Z)/18:0) => CL(18:1(9Z)/16:0/18:1(9Z)/18:0) + Cytidine monophosphate
PG(18:1(9Z)/16:0) + CDP-DG(18:1(9Z)/18:1(11Z)) => CL(18:1(9Z)/16:0/18:1(9Z)/18:1(11Z)) + Cytidine monophosphate
PG(18:1(9Z)/16:0) + CDP-DG(18:1(9Z)/18:1(9Z)) => CL(18:1(9Z)/16:0/18:1(9Z)/18:1(9Z)) + Cytidine monophosphate
PG(18:1(9Z)/16:0) + CDP-DG(18:1(9Z)/18:2(9Z,12Z)) => CL(18:1(9Z)/16:0/18:1(9Z)/18:2(9Z,12Z)) + Cytidine monophosphate
PG(18:1(9Z)/16:0) + CDP-DG(18:1(9Z)/20:4(5Z,8Z,11Z,14Z)) => CL(18:1(9Z)/16:0/18:1(9Z)/20:4(5Z,8Z,11Z,14Z)) + Cytidine monophosphate
PG(18:1(9Z)/16:0) + CDP-DG(18:1(9Z)/22:5(4Z,7Z,10Z,13Z,16Z)) => CL(18:1(9Z)/16:0/18:1(9Z)/22:5(4Z,7Z,10Z,13Z,16Z)) + Cytidine monophosphate
PG(18:1(9Z)/16:0) + CDP-DG(18:1(9Z)/22:5(7Z,10Z,13Z,16Z,19Z)) => CL(18:1(9Z)/16:0/18:1(9Z)/22:5(7Z,10Z,13Z,16Z,19Z)) + Cytidine monophosphate
PG(18:1(9Z)/16:0) + CDP-DG(18:1(9Z)/22:6(4Z,7Z,10Z,13Z,16Z,19Z)) => CL(18:1(9Z)/16:0/18:1(9Z)/22:6(4Z,7Z,10Z,13Z,16Z,19Z)) + Cytidine monophosphate
PG(18:1(9Z)/16:0) + CDP-DG(18:2(9Z,12Z)/16:0) => CL(18:1(9Z)/16:0/18:2(9Z,12Z)/16:0) + Cytidine monophosphate
PG(18:1(9Z)/16:0) + CDP-DG(18:2(9Z,12Z)/18:1(11Z)) => CL(18:1(9Z)/16:0/18:2(9Z,12Z)/18:1(11Z)) + Cytidine monophosphate
PG(18:1(9Z)/16:0) + CDP-DG(18:2(9Z,12Z)/18:1(9Z)) => CL(18:1(9Z)/16:0/18:2(9Z,12Z)/18:1(9Z)) + Cytidine monophosphate
PG(18:1(9Z)/16:0) + CDP-DG(18:2(9Z,12Z)/18:2(9Z,12Z)) => CL(18:1(9Z)/16:0/18:2(9Z,12Z)/18:2(9Z,12Z)) + Cytidine monophosphate
PG(18:1(9Z)/16:0) + CDP-DG(20:4(5Z,8Z,11Z,14Z)/16:0) => CL(18:1(9Z)/16:0/20:4(5Z,8Z,11Z,14Z)/16:0) + Cytidine monophosphate
PG(18:1(9Z)/16:0) + CDP-DG(20:4(5Z,8Z,11Z,14Z)/18:1(11Z)) => CL(18:1(9Z)/16:0/20:4(5Z,8Z,11Z,14Z)/18:1(11Z)) + Cytidine monophosphate
PG(18:1(9Z)/16:0) + CDP-DG(20:4(5Z,8Z,11Z,14Z)/18:1(9Z)) => CL(18:1(9Z)/16:0/20:4(5Z,8Z,11Z,14Z)/18:1(9Z)) + Cytidine monophosphate
PG(18:1(9Z)/16:0) + CDP-DG(20:4(5Z,8Z,11Z,14Z)/20:4(5Z,8Z,11Z,14Z)) => CL(18:1(9Z)/16:0/20:4(5Z,8Z,11Z,14Z)/20:4(5Z,8Z,11Z,14Z)) + Cytidine monophosphate
PG(18:1(9Z)/16:0) + CDP-DG(22:5(4Z,7Z,10Z,13Z,16Z)/16:0) => CL(18:1(9Z)/16:0/22:5(4Z,7Z,10Z,13Z,16Z)/16:0) + Cytidine monophosphate
PG(18:1(9Z)/16:0) + CDP-DG(22:5(4Z,7Z,10Z,13Z,16Z)/18:1(11Z)) => CL(18:1(9Z)/16:0/22:5(4Z,7Z,10Z,13Z,16Z)/18:1(11Z)) + Cytidine monophosphate
PG(18:1(9Z)/16:0) + CDP-DG(22:5(4Z,7Z,10Z,13Z,16Z)/18:1(9Z)) => CL(18:1(9Z)/16:0/22:5(4Z,7Z,10Z,13Z,16Z)/18:1(9Z)) + Cytidine monophosphate
PG(18:1(9Z)/16:0) + CDP-DG(22:5(4Z,7Z,10Z,13Z,16Z)/22:5(4Z,7Z,10Z,13Z,16Z)) => CL(18:1(9Z)/16:0/22:5(4Z,7Z,10Z,13Z,16Z)/22:5(4Z,7Z,10Z,13Z,16Z)) + Cytidine monophosphate
PG(18:1(9Z)/16:0) + CDP-DG(22:5(4Z,7Z,10Z,13Z,16Z)/22:5(7Z,10Z,13Z,16Z,19Z)) => CL(18:1(9Z)/16:0/22:5(4Z,7Z,10Z,13Z,16Z)/22:5(7Z,10Z,13Z,16Z,19Z)) + Cytidine monophosphate
PG(18:1(9Z)/16:0) + CDP-DG(22:5(7Z,10Z,13Z,16Z,19Z)/16:0) => CL(18:1(9Z)/16:0/22:5(7Z,10Z,13Z,16Z,19Z)/16:0) + Cytidine monophosphate
PG(18:1(9Z)/16:0) + CDP-DG(22:5(7Z,10Z,13Z,16Z,19Z)/18:1(11Z)) => CL(18:1(9Z)/16:0/22:5(7Z,10Z,13Z,16Z,19Z)/18:1(11Z)) + Cytidine monophosphate
PG(18:1(9Z)/16:0) + CDP-DG(22:5(7Z,10Z,13Z,16Z,19Z)/18:1(9Z)) => CL(18:1(9Z)/16:0/22:5(7Z,10Z,13Z,16Z,19Z)/18:1(9Z)) + Cytidine monophosphate
PG(18:1(9Z)/16:0) + CDP-DG(22:5(7Z,10Z,13Z,16Z,19Z)/22:5(4Z,7Z,10Z,13Z,16Z)) => CL(18:1(9Z)/16:0/22:5(7Z,10Z,13Z,16Z,19Z)/22:5(4Z,7Z,10Z,13Z,16Z)) + Cytidine monophosphate
PG(18:1(9Z)/16:0) + CDP-DG(22:5(7Z,10Z,13Z,16Z,19Z)/22:5(7Z,10Z,13Z,16Z,19Z)) => CL(18:1(9Z)/16:0/22:5(7Z,10Z,13Z,16Z,19Z)/22:5(7Z,10Z,13Z,16Z,19Z)) + Cytidine monophosphate
PG(18:1(9Z)/16:0) + CDP-DG(22:6(4Z,7Z,10Z,13Z,16Z,19Z)/16:0) => CL(18:1(9Z)/16:0/22:6(4Z,7Z,10Z,13Z,16Z,19Z)/16:0) + Cytidine monophosphate
PG(18:1(9Z)/16:0) + CDP-DG(22:6(4Z,7Z,10Z,13Z,16Z,19Z)/18:1(11Z)) => CL(18:1(9Z)/16:0/22:6(4Z,7Z,10Z,13Z,16Z,19Z)/18:1(11Z)) + Cytidine monophosphate
PG(18:1(9Z)/16:0) + CDP-DG(22:6(4Z,7Z,10Z,13Z,16Z,19Z)/18:1(9Z)) => CL(18:1(9Z)/16:0/22:6(4Z,7Z,10Z,13Z,16Z,19Z)/18:1(9Z)) + Cytidine monophosphate
PG(18:1(9Z)/16:0) + CDP-DG(22:6(4Z,7Z,10Z,13Z,16Z,19Z)/22:6(4Z,7Z,10Z,13Z,16Z,19Z)) => CL(18:1(9Z)/16:0/22:6(4Z,7Z,10Z,13Z,16Z,19Z)/22:6(4Z,7Z,10Z,13Z,16Z,19Z)) + Cytidine monophosphate
PG(18:1(9Z)/16:1(9Z)) + CDP-DG(18:1(9Z)/16:1(9Z)) => CL(18:1(9Z)/16:1(9Z)/18:1(9Z)/16:1(9Z)) + Cytidine monophosphate
PG(18:1(9Z)/16:1(9Z)) + CDP-DG(18:1(9Z)/18:1(11Z)) => CL(18:1(9Z)/16:1(9Z)/18:1(9Z)/18:1(11Z)) + Cytidine monophosphate
PG(18:1(9Z)/16:1(9Z)) + CDP-DG(18:1(9Z)/18:1(9Z)) => CL(18:1(9Z)/16:1(9Z)/18:1(9Z)/18:1(9Z)) + Cytidine monophosphate
PG(18:1(9Z)/16:1(9Z)) + CDP-DG(18:1(9Z)/18:2(9Z,12Z)) => CL(18:1(9Z)/16:1(9Z)/18:1(9Z)/18:2(9Z,12Z)) + Cytidine monophosphate
PG(18:1(9Z)/16:1(9Z)) + CDP-DG(18:1(9Z)/20:4(5Z,8Z,11Z,14Z)) => CL(18:1(9Z)/16:1(9Z)/18:1(9Z)/20:4(5Z,8Z,11Z,14Z)) + Cytidine monophosphate
PG(18:1(9Z)/16:1(9Z)) + CDP-DG(18:1(9Z)/22:5(4Z,7Z,10Z,13Z,16Z)) => CL(18:1(9Z)/16:1(9Z)/18:1(9Z)/22:5(4Z,7Z,10Z,13Z,16Z)) + Cytidine monophosphate
PG(18:1(9Z)/16:1(9Z)) + CDP-DG(18:1(9Z)/22:5(7Z,10Z,13Z,16Z,19Z)) => CL(18:1(9Z)/16:1(9Z)/18:1(9Z)/22:5(7Z,10Z,13Z,16Z,19Z)) + Cytidine monophosphate
PG(18:1(9Z)/16:1(9Z)) + CDP-DG(18:1(9Z)/22:6(4Z,7Z,10Z,13Z,16Z,19Z)) => CL(18:1(9Z)/16:1(9Z)/18:1(9Z)/22:6(4Z,7Z,10Z,13Z,16Z,19Z)) + Cytidine monophosphate
PG(18:1(9Z)/16:1(9Z)) + CDP-DG(18:2(9Z,12Z)/16:1(9Z)) => CL(18:1(9Z)/16:1(9Z)/18:2(9Z,12Z)/16:1(9Z)) + Cytidine monophosphate
PG(18:1(9Z)/16:1(9Z)) + CDP-DG(18:2(9Z,12Z)/18:1(11Z)) => CL(18:1(9Z)/16:1(9Z)/18:2(9Z,12Z)/18:1(11Z)) + Cytidine monophosphate
PG(18:1(9Z)/16:1(9Z)) + CDP-DG(18:2(9Z,12Z)/18:1(9Z)) => CL(18:1(9Z)/16:1(9Z)/18:2(9Z,12Z)/18:1(9Z)) + Cytidine monophosphate
PG(18:1(9Z)/16:1(9Z)) + CDP-DG(18:2(9Z,12Z)/18:2(9Z,12Z)) => CL(18:1(9Z)/16:1(9Z)/18:2(9Z,12Z)/18:2(9Z,12Z)) + Cytidine monophosphate
PG(18:1(9Z)/16:1(9Z)) + CDP-DG(20:4(5Z,8Z,11Z,14Z)/16:1(9Z)) => CL(18:1(9Z)/16:1(9Z)/20:4(5Z,8Z,11Z,14Z)/16:1(9Z)) + Cytidine monophosphate
PG(18:1(9Z)/16:1(9Z)) + CDP-DG(20:4(5Z,8Z,11Z,14Z)/18:1(11Z)) => CL(18:1(9Z)/16:1(9Z)/20:4(5Z,8Z,11Z,14Z)/18:1(11Z)) + Cytidine monophosphate
PG(18:1(9Z)/16:1(9Z)) + CDP-DG(20:4(5Z,8Z,11Z,14Z)/18:1(9Z)) => CL(18:1(9Z)/16:1(9Z)/20:4(5Z,8Z,11Z,14Z)/18:1(9Z)) + Cytidine monophosphate
PG(18:1(9Z)/16:1(9Z)) + CDP-DG(20:4(5Z,8Z,11Z,14Z)/20:4(5Z,8Z,11Z,14Z)) => CL(18:1(9Z)/16:1(9Z)/20:4(5Z,8Z,11Z,14Z)/20:4(5Z,8Z,11Z,14Z)) + Cytidine monophosphate
PG(18:1(9Z)/16:1(9Z)) + CDP-DG(22:5(4Z,7Z,10Z,13Z,16Z)/16:1(9Z)) => CL(18:1(9Z)/16:1(9Z)/22:5(4Z,7Z,10Z,13Z,16Z)/16:1(9Z)) + Cytidine monophosphate
PG(18:1(9Z)/16:1(9Z)) + CDP-DG(22:5(4Z,7Z,10Z,13Z,16Z)/18:1(11Z)) => CL(18:1(9Z)/16:1(9Z)/22:5(4Z,7Z,10Z,13Z,16Z)/18:1(11Z)) + Cytidine monophosphate
PG(18:1(9Z)/16:1(9Z)) + CDP-DG(22:5(4Z,7Z,10Z,13Z,16Z)/18:1(9Z)) => CL(18:1(9Z)/16:1(9Z)/22:5(4Z,7Z,10Z,13Z,16Z)/18:1(9Z)) + Cytidine monophosphate
PG(18:1(9Z)/16:1(9Z)) + CDP-DG(22:5(4Z,7Z,10Z,13Z,16Z)/22:5(4Z,7Z,10Z,13Z,16Z)) => CL(18:1(9Z)/16:1(9Z)/22:5(4Z,7Z,10Z,13Z,16Z)/22:5(4Z,7Z,10Z,13Z,16Z)) + Cytidine monophosphate
PG(18:1(9Z)/16:1(9Z)) + CDP-DG(22:5(4Z,7Z,10Z,13Z,16Z)/22:5(7Z,10Z,13Z,16Z,19Z)) => CL(18:1(9Z)/16:1(9Z)/22:5(4Z,7Z,10Z,13Z,16Z)/22:5(7Z,10Z,13Z,16Z,19Z)) + Cytidine monophosphate
PG(18:1(9Z)/16:1(9Z)) + CDP-DG(22:5(7Z,10Z,13Z,16Z,19Z)/16:1(9Z)) => CL(18:1(9Z)/16:1(9Z)/22:5(7Z,10Z,13Z,16Z,19Z)/16:1(9Z)) + Cytidine monophosphate
PG(18:1(9Z)/16:1(9Z)) + CDP-DG(22:5(7Z,10Z,13Z,16Z,19Z)/18:1(11Z)) => CL(18:1(9Z)/16:1(9Z)/22:5(7Z,10Z,13Z,16Z,19Z)/18:1(11Z)) + Cytidine monophosphate
PG(18:1(9Z)/16:1(9Z)) + CDP-DG(22:5(7Z,10Z,13Z,16Z,19Z)/18:1(9Z)) => CL(18:1(9Z)/16:1(9Z)/22:5(7Z,10Z,13Z,16Z,19Z)/18:1(9Z)) + Cytidine monophosphate
PG(18:1(9Z)/16:1(9Z)) + CDP-DG(22:5(7Z,10Z,13Z,16Z,19Z)/22:5(4Z,7Z,10Z,13Z,16Z)) => CL(18:1(9Z)/16:1(9Z)/22:5(7Z,10Z,13Z,16Z,19Z)/22:5(4Z,7Z,10Z,13Z,16Z)) + Cytidine monophosphate
PG(18:1(9Z)/16:1(9Z)) + CDP-DG(22:5(7Z,10Z,13Z,16Z,19Z)/22:5(7Z,10Z,13Z,16Z,19Z)) => CL(18:1(9Z)/16:1(9Z)/22:5(7Z,10Z,13Z,16Z,19Z)/22:5(7Z,10Z,13Z,16Z,19Z)) + Cytidine monophosphate
PG(18:1(9Z)/16:1(9Z)) + CDP-DG(22:6(4Z,7Z,10Z,13Z,16Z,19Z)/16:1(9Z)) => CL(18:1(9Z)/16:1(9Z)/22:6(4Z,7Z,10Z,13Z,16Z,19Z)/16:1(9Z)) + Cytidine monophosphate
PG(18:1(9Z)/16:1(9Z)) + CDP-DG(22:6(4Z,7Z,10Z,13Z,16Z,19Z)/18:1(11Z)) => CL(18:1(9Z)/16:1(9Z)/22:6(4Z,7Z,10Z,13Z,16Z,19Z)/18:1(11Z)) + Cytidine monophosphate
PG(18:1(9Z)/16:1(9Z)) + CDP-DG(22:6(4Z,7Z,10Z,13Z,16Z,19Z)/18:1(9Z)) => CL(18:1(9Z)/16:1(9Z)/22:6(4Z,7Z,10Z,13Z,16Z,19Z)/18:1(9Z)) + Cytidine monophosphate
PG(18:1(9Z)/16:1(9Z)) + CDP-DG(22:6(4Z,7Z,10Z,13Z,16Z,19Z)/22:6(4Z,7Z,10Z,13Z,16Z,19Z)) => CL(18:1(9Z)/16:1(9Z)/22:6(4Z,7Z,10Z,13Z,16Z,19Z)/22:6(4Z,7Z,10Z,13Z,16Z,19Z)) + Cytidine monophosphate
PG(18:1(9Z)/18:0) + CDP-DG(18:1(9Z)/16:1(9Z)) => CL(18:1(9Z)/18:0/18:1(9Z)/16:1(9Z)) + Cytidine monophosphate
PG(18:1(9Z)/18:0) + CDP-DG(18:1(9Z)/18:0) => CL(18:1(9Z)/18:0/18:1(9Z)/18:0) + Cytidine monophosphate
PG(18:1(9Z)/18:0) + CDP-DG(18:1(9Z)/18:1(11Z)) => CL(18:1(9Z)/18:0/18:1(9Z)/18:1(11Z)) + Cytidine monophosphate
PG(18:1(9Z)/18:0) + CDP-DG(18:1(9Z)/18:1(9Z)) => CL(18:1(9Z)/18:0/18:1(9Z)/18:1(9Z)) + Cytidine monophosphate
PG(18:1(9Z)/18:0) + CDP-DG(18:1(9Z)/18:2(9Z,12Z)) => CL(18:1(9Z)/18:0/18:1(9Z)/18:2(9Z,12Z)) + Cytidine monophosphate
PG(18:1(9Z)/18:0) + CDP-DG(18:1(9Z)/20:4(5Z,8Z,11Z,14Z)) => CL(18:1(9Z)/18:0/18:1(9Z)/20:4(5Z,8Z,11Z,14Z)) + Cytidine monophosphate
PG(18:1(9Z)/18:0) + CDP-DG(18:1(9Z)/22:5(4Z,7Z,10Z,13Z,16Z)) => CL(18:1(9Z)/18:0/18:1(9Z)/22:5(4Z,7Z,10Z,13Z,16Z)) + Cytidine monophosphate
PG(18:1(9Z)/18:0) + CDP-DG(18:1(9Z)/22:5(7Z,10Z,13Z,16Z,19Z)) => CL(18:1(9Z)/18:0/18:1(9Z)/22:5(7Z,10Z,13Z,16Z,19Z)) + Cytidine monophosphate
PG(18:1(9Z)/18:0) + CDP-DG(18:1(9Z)/22:6(4Z,7Z,10Z,13Z,16Z,19Z)) => CL(18:1(9Z)/18:0/18:1(9Z)/22:6(4Z,7Z,10Z,13Z,16Z,19Z)) + Cytidine monophosphate
PG(18:1(9Z)/18:0) + CDP-DG(18:2(9Z,12Z)/18:0) => CL(18:1(9Z)/18:0/18:2(9Z,12Z)/18:0) + Cytidine monophosphate
PG(18:1(9Z)/18:0) + CDP-DG(18:2(9Z,12Z)/18:1(11Z)) => CL(18:1(9Z)/18:0/18:2(9Z,12Z)/18:1(11Z)) + Cytidine monophosphate
PG(18:1(9Z)/18:0) + CDP-DG(18:2(9Z,12Z)/18:1(9Z)) => CL(18:1(9Z)/18:0/18:2(9Z,12Z)/18:1(9Z)) + Cytidine monophosphate
PG(18:1(9Z)/18:0) + CDP-DG(18:2(9Z,12Z)/18:2(9Z,12Z)) => CL(18:1(9Z)/18:0/18:2(9Z,12Z)/18:2(9Z,12Z)) + Cytidine monophosphate
PG(18:1(9Z)/18:0) + CDP-DG(20:4(5Z,8Z,11Z,14Z)/18:0) => CL(18:1(9Z)/18:0/20:4(5Z,8Z,11Z,14Z)/18:0) + Cytidine monophosphate
PG(18:1(9Z)/18:0) + CDP-DG(20:4(5Z,8Z,11Z,14Z)/18:1(11Z)) => CL(18:1(9Z)/18:0/20:4(5Z,8Z,11Z,14Z)/18:1(11Z)) + Cytidine monophosphate
PG(18:1(9Z)/18:0) + CDP-DG(20:4(5Z,8Z,11Z,14Z)/18:1(9Z)) => CL(18:1(9Z)/18:0/20:4(5Z,8Z,11Z,14Z)/18:1(9Z)) + Cytidine monophosphate
PG(18:1(9Z)/18:0) + CDP-DG(20:4(5Z,8Z,11Z,14Z)/20:4(5Z,8Z,11Z,14Z)) => CL(18:1(9Z)/18:0/20:4(5Z,8Z,11Z,14Z)/20:4(5Z,8Z,11Z,14Z)) + Cytidine monophosphate
PG(18:1(9Z)/18:0) + CDP-DG(22:5(4Z,7Z,10Z,13Z,16Z)/18:0) => CL(18:1(9Z)/18:0/22:5(4Z,7Z,10Z,13Z,16Z)/18:0) + Cytidine monophosphate
PG(18:1(9Z)/18:0) + CDP-DG(22:5(4Z,7Z,10Z,13Z,16Z)/18:1(11Z)) => CL(18:1(9Z)/18:0/22:5(4Z,7Z,10Z,13Z,16Z)/18:1(11Z)) + Cytidine monophosphate
PG(18:1(9Z)/18:0) + CDP-DG(22:5(4Z,7Z,10Z,13Z,16Z)/18:1(9Z)) => CL(18:1(9Z)/18:0/22:5(4Z,7Z,10Z,13Z,16Z)/18:1(9Z)) + Cytidine monophosphate
PG(18:1(9Z)/18:0) + CDP-DG(22:5(4Z,7Z,10Z,13Z,16Z)/22:5(4Z,7Z,10Z,13Z,16Z)) => CL(18:1(9Z)/18:0/22:5(4Z,7Z,10Z,13Z,16Z)/22:5(4Z,7Z,10Z,13Z,16Z)) + Cytidine monophosphate
PG(18:1(9Z)/18:0) + CDP-DG(22:5(4Z,7Z,10Z,13Z,16Z)/22:5(7Z,10Z,13Z,16Z,19Z)) => CL(18:1(9Z)/18:0/22:5(4Z,7Z,10Z,13Z,16Z)/22:5(7Z,10Z,13Z,16Z,19Z)) + Cytidine monophosphate
PG(18:1(9Z)/18:0) + CDP-DG(22:5(7Z,10Z,13Z,16Z,19Z)/18:0) => CL(18:1(9Z)/18:0/22:5(7Z,10Z,13Z,16Z,19Z)/18:0) + Cytidine monophosphate
PG(18:1(9Z)/18:0) + CDP-DG(22:5(7Z,10Z,13Z,16Z,19Z)/18:1(11Z)) => CL(18:1(9Z)/18:0/22:5(7Z,10Z,13Z,16Z,19Z)/18:1(11Z)) + Cytidine monophosphate
PG(18:1(9Z)/18:0) + CDP-DG(22:5(7Z,10Z,13Z,16Z,19Z)/18:1(9Z)) => CL(18:1(9Z)/18:0/22:5(7Z,10Z,13Z,16Z,19Z)/18:1(9Z)) + Cytidine monophosphate
PG(18:1(9Z)/18:0) + CDP-DG(22:5(7Z,10Z,13Z,16Z,19Z)/22:5(4Z,7Z,10Z,13Z,16Z)) => CL(18:1(9Z)/18:0/22:5(7Z,10Z,13Z,16Z,19Z)/22:5(4Z,7Z,10Z,13Z,16Z)) + Cytidine monophosphate
PG(18:1(9Z)/18:0) + CDP-DG(22:5(7Z,10Z,13Z,16Z,19Z)/22:5(7Z,10Z,13Z,16Z,19Z)) => CL(18:1(9Z)/18:0/22:5(7Z,10Z,13Z,16Z,19Z)/22:5(7Z,10Z,13Z,16Z,19Z)) + Cytidine monophosphate
PG(18:1(9Z)/18:0) + CDP-DG(22:6(4Z,7Z,10Z,13Z,16Z,19Z)/18:0) => CL(18:1(9Z)/18:0/22:6(4Z,7Z,10Z,13Z,16Z,19Z)/18:0) + Cytidine monophosphate
PG(18:1(9Z)/18:0) + CDP-DG(22:6(4Z,7Z,10Z,13Z,16Z,19Z)/18:1(11Z)) => CL(18:1(9Z)/18:0/22:6(4Z,7Z,10Z,13Z,16Z,19Z)/18:1(11Z)) + Cytidine monophosphate
PG(18:1(9Z)/18:0) + CDP-DG(22:6(4Z,7Z,10Z,13Z,16Z,19Z)/18:1(9Z)) => CL(18:1(9Z)/18:0/22:6(4Z,7Z,10Z,13Z,16Z,19Z)/18:1(9Z)) + Cytidine monophosphate
PG(18:1(9Z)/18:0) + CDP-DG(22:6(4Z,7Z,10Z,13Z,16Z,19Z)/22:6(4Z,7Z,10Z,13Z,16Z,19Z)) => CL(18:1(9Z)/18:0/22:6(4Z,7Z,10Z,13Z,16Z,19Z)/22:6(4Z,7Z,10Z,13Z,16Z,19Z)) + Cytidine monophosphate
PG(18:1(9Z)/18:1(11Z)) + CDP-DG(18:1(9Z)/18:1(11Z)) => CL(18:1(9Z)/18:1(11Z)/18:1(9Z)/18:1(11Z)) + Cytidine monophosphate
PG(18:1(9Z)/18:1(11Z)) + CDP-DG(18:1(9Z)/18:1(9Z)) => CL(18:1(9Z)/18:1(11Z)/18:1(9Z)/18:1(9Z)) + Cytidine monophosphate
PG(18:1(9Z)/18:1(11Z)) + CDP-DG(18:1(9Z)/18:2(9Z,12Z)) => CL(18:1(9Z)/18:1(11Z)/18:1(9Z)/18:2(9Z,12Z)) + Cytidine monophosphate
PG(18:1(9Z)/18:1(11Z)) + CDP-DG(18:1(9Z)/20:4(5Z,8Z,11Z,14Z)) => CL(18:1(9Z)/18:1(11Z)/18:1(9Z)/20:4(5Z,8Z,11Z,14Z)) + Cytidine monophosphate
PG(18:1(9Z)/18:1(11Z)) + CDP-DG(18:1(9Z)/22:5(4Z,7Z,10Z,13Z,16Z)) => CL(18:1(9Z)/18:1(11Z)/18:1(9Z)/22:5(4Z,7Z,10Z,13Z,16Z)) + Cytidine monophosphate
PG(18:1(9Z)/18:1(11Z)) + CDP-DG(18:1(9Z)/22:5(7Z,10Z,13Z,16Z,19Z)) => CL(18:1(9Z)/18:1(11Z)/18:1(9Z)/22:5(7Z,10Z,13Z,16Z,19Z)) + Cytidine monophosphate
PG(18:1(9Z)/18:1(11Z)) + CDP-DG(18:1(9Z)/22:6(4Z,7Z,10Z,13Z,16Z,19Z)) => CL(18:1(9Z)/18:1(11Z)/18:1(9Z)/22:6(4Z,7Z,10Z,13Z,16Z,19Z)) + Cytidine monophosphate
PG(18:1(9Z)/18:1(11Z)) + CDP-DG(18:2(9Z,12Z)/16:0) => CL(18:1(9Z)/18:1(11Z)/18:2(9Z,12Z)/16:0) + Cytidine monophosphate
PG(18:1(9Z)/18:1(11Z)) + CDP-DG(18:2(9Z,12Z)/16:1(9Z)) => CL(18:1(9Z)/18:1(11Z)/18:2(9Z,12Z)/16:1(9Z)) + Cytidine monophosphate
PG(18:1(9Z)/18:1(11Z)) + CDP-DG(18:2(9Z,12Z)/18:0) => CL(18:1(9Z)/18:1(11Z)/18:2(9Z,12Z)/18:0) + Cytidine monophosphate
PG(18:1(9Z)/18:1(11Z)) + CDP-DG(18:2(9Z,12Z)/18:1(11Z)) => CL(18:1(9Z)/18:1(11Z)/18:2(9Z,12Z)/18:1(11Z)) + Cytidine monophosphate
PG(18:1(9Z)/18:1(11Z)) + CDP-DG(18:2(9Z,12Z)/18:1(9Z)) => CL(18:1(9Z)/18:1(11Z)/18:2(9Z,12Z)/18:1(9Z)) + Cytidine monophosphate
PG(18:1(9Z)/18:1(11Z)) + CDP-DG(18:2(9Z,12Z)/18:2(9Z,12Z)) => CL(18:1(9Z)/18:1(11Z)/18:2(9Z,12Z)/18:2(9Z,12Z)) + Cytidine monophosphate
PG(18:1(9Z)/18:1(11Z)) + CDP-DG(18:2(9Z,12Z)/20:4(5Z,8Z,11Z,14Z)) => CL(18:1(9Z)/18:1(11Z)/18:2(9Z,12Z)/20:4(5Z,8Z,11Z,14Z)) + Cytidine monophosphate
PG(18:1(9Z)/18:1(11Z)) + CDP-DG(18:2(9Z,12Z)/22:5(4Z,7Z,10Z,13Z,16Z)) => CL(18:1(9Z)/18:1(11Z)/18:2(9Z,12Z)/22:5(4Z,7Z,10Z,13Z,16Z)) + Cytidine monophosphate